SRR22360831_bin.3 (ParkinsonLab/Chicken_microbiome): 2,4-dinitrotoluene degradation
Organism: an organism or community that the file does not name
3 reactions and 1 gene.
The model file names no subsystems; reactions are grouped by the subsystem or pathway that their identifiers have in BiGG, VMH, KEGG or MetaCyc, so a group may be only a fragment of its pathway.

reaction | equation | compartment | EC | gene rule | PMID
rxn00671_c0: 2-Methyl-3-oxopropanoate:NAD+ oxidoreductase (CoA-propanoylating) | NAD + CoA + 3-Oxo-2-methylpropanoate → NADH + CO2 + Propionyl-CoA | cytosol | 1.2.1.27 | k141_103231_2213_747 | -
rxn02424_c0: 3-Oxopropanoate:NAD+ oxidoreductase (decarboxylating, CoA-acetylating) | H2O + NAD + CoA + 3-Oxo-2-methylpropanoate → H+ + NADH + Propionyl-CoA + H2CO3 | cytosol | 1.2.1.27 | k141_103231_2213_747 | -
rxn15094_c0: (S)-Methylmalonate semialdehyde:NAD+ oxidoreductase (CoA-propanoylating) | NAD + CoA + (2S)-2-methyl-3-oxopropanoate → NADH + CO2 + Propionyl-CoA | cytosol | 1.2.1.27 | k141_103231_2213_747 | -